Gut microbiome atlas model msp_1158: Valine, leucine and isoleucine degradation
Organism: Porphyromonas somerae (metagenomic species pangenome msp_1158)
10 reactions.
The model file names no subsystems; reactions are grouped by the subsystem or pathway that their identifiers have in BiGG, VMH, KEGG or MetaCyc, so a group may be only a fragment of its pathway.

- L-methylmalonyl-CoA <-> Succinyl-CoA in the cytosol. (R)-2-Methyl-3-oxopropanoyl-CoA CoA-carbonylmutase (EC 5.4.99.2), no gene assigned.
- 2-Oxoglutarate + L-Leucine <-> L-Glutamate + 4MOP in the cytosol. L-Leucine:2-oxoglutarate aminotransferase (EC 2.6.1.42, 2.6.1.6, 2.6.1.67), no gene assigned.
- 2-Oxoglutarate + L-Valine <-> L-Glutamate + 3-Methyl-2-oxobutanoate in the cytosol. L-Valine:2-oxoglutarate aminotransferase (EC 2.6.1.42, 2.6.1.6), no gene assigned.
- 2-Oxoglutarate + L-Isoleucine <-> L-Glutamate + 3MOP in the cytosol. L-Isoleucine:2-oxoglutarate aminotransferase (EC 2.6.1.42), no gene assigned.
- CoA + 3MOP + 2 Oxidizedferredoxin <-> CO2 + H+ + 2-Methylbutyryl-CoA + 2 Reducedferredoxin in the cytosol. (S)-3-methyl-2-oxopentanoate:ferredoxin oxidoreductase(decarboxylating (EC 1.2.7.7), no gene assigned.
- CoA + 3-Methyl-2-oxobutanoate + 2 Oxidizedferredoxin <-> CO2 + H+ + Isobutyryl-CoA + 2 Reducedferredoxin in the cytosol. 3-methyl-2-oxobutanoate:ferredoxin oxidoreductase(decarboxylating (EC 1.2.7.7), no gene assigned.
- CoA + 4MOP + 2 Oxidizedferredoxin <-> CO2 + H+ + Isovaleryl-CoA + 2 Reducedferredoxin in the cytosol. 4-methyl-2-oxopentanoate:ferredoxin oxidoreductase (decarboxylating (EC 1.2.7.7), no gene assigned.
- ATP + Propionyl-CoA + H2CO3 -> ADP + Phosphate + H+ + D-methylmalonyl-CoA in the cytosol. Propanoyl-CoA:carbon-dioxide ligase (ADP-forming) (EC 6.4.1.3), no gene assigned.
- L-methylmalonyl-CoA <-> D-methylmalonyl-CoA in the cytosol. (R)-2-Methyl-3-oxopropanoyl-CoA 2-epimerase (EC 5.1.99.1), no gene assigned.
- ATP + H2CO3 + Dimethylacryloyl-CoA <-> ADP + Phosphate + H+ + 3-Methylglutaconyl-CoA in the cytosol. 3-Methylcrotonoyl-CoA:carbon-dioxide ligase (ADP-forming) (EC 6.4.1.4), no gene assigned.